One subsystem of ecModel (SysBioChalmers/EnzymeConstrained_humanModels), a genome-scale metabolic model of Homo sapiens: 32 reactions and 11 genes.

reaction | equation | compartment | EC | gene rule | PMID
(No1) | H2O [lysosome] + heparan sulfate proteoglycan [lysosome] + 7.9365e-05 prot_Q9Y251 [extracellular] -> L-serine [lysosome] + heparan sulfate, free chain [lysosome] | several | - | HPSE | -
(No1) | H2O [lysosome] + heparan sulfate, free chain [lysosome] + 0.00018077 prot_P15586 [extracellular] -> H+ [lysosome] + heparan sulfate, degradation product 1 [lysosome] + sulfate [lysosome] | several | - | GNS | -
(No1) | H2O [lysosome] + heparan sulfate, degradation product 1 [lysosome] + 7.0146e-10 prot_P51688 [extracellular] -> H+ [lysosome] + heparan sulfate, degradation product 2 [lysosome] + sulfate [lysosome] | several | - | SGSH | -
(No1) | acetyl-CoA [cytosol] + heparan sulfate, degradation product 2 [lysosome] + 1.198e-05 prot_Q68CP4 [extracellular] -> CoA [cytosol] + heparan sulfate, degradation product 3 [lysosome] | several | - | HGSNAT | -
(No1) | H2O [lysosome] + heparan sulfate, degradation product 3 [lysosome] + 5.256e-05 prot_P54802 [extracellular] -> heparan sulfate, degradation product 4 [lysosome] + N-acetylglucosamine [lysosome] | several | - | NAGLU | -
(No1) | H2O [lysosome] + heparan sulfate, degradation product 4 [lysosome] + 0.00033467 prot_P35475 [extracellular] -> heparan sulfate, degradation product 5 [lysosome] + L-iduronic acid [lysosome] | several | - | IDUA | -
(No1) | H2O [lysosome] + heparan sulfate, degradation product 5 [lysosome] + 0.00018077 prot_P15586 [extracellular] -> H+ [lysosome] + heparan sulfate, degradation product 6 [lysosome] + sulfate [lysosome] | several | - | GNS | -
(No1) | H2O [lysosome] + heparan sulfate, degradation product 6 [lysosome] + 7.0146e-10 prot_P51688 [extracellular] -> H+ [lysosome] + heparan sulfate, degradation product 7 [lysosome] + sulfate [lysosome] | several | - | SGSH | -
(No1) | acetyl-CoA [cytosol] + heparan sulfate, degradation product 7 [lysosome] + 1.198e-05 prot_Q68CP4 [extracellular] -> CoA [cytosol] + heparan sulfate, degradation product 8 [lysosome] | several | - | HGSNAT | -
(No1) | H2O [lysosome] + heparan sulfate, degradation product 8 [lysosome] + 5.256e-05 prot_P54802 [extracellular] -> heparan sulfate, degradation product 9 [lysosome] + N-acetylglucosamine [lysosome] | several | - | NAGLU | -
(No1) | H2O [lysosome] + heparan sulfate, degradation product 9 [lysosome] + 1.0064e-06 prot_P08236 [extracellular] -> glucuronate [lysosome] + heparan sulfate, degradation product 10 [lysosome] | several | - | GUSB | -
HMR_7236 | H2O + heparan sulfate, degradation product 10 -> H+ + heparan sulfate, degradation product 11 + sulfate | lysosome | - | - | -
(No1) | H2O [lysosome] + heparan sulfate, degradation product 11 [lysosome] + 0.00018077 prot_P15586 [extracellular] -> H+ [lysosome] + heparan sulfate, degradation product 12 [lysosome] + sulfate [lysosome] | several | - | GNS | -
(No1) | H2O [lysosome] + heparan sulfate, degradation product 12 [lysosome] + 7.0146e-10 prot_P51688 [extracellular] -> H+ [lysosome] + heparan sulfate, degradation product 13 [lysosome] + sulfate [lysosome] | several | - | SGSH | -
(No1) | acetyl-CoA [cytosol] + heparan sulfate, degradation product 13 [lysosome] + 1.198e-05 prot_Q68CP4 [extracellular] -> CoA [cytosol] + heparan sulfate, degradation product 14 [lysosome] | several | - | HGSNAT | -
(No1) | H2O [lysosome] + heparan sulfate, degradation product 14 [lysosome] + 5.256e-05 prot_P54802 [extracellular] -> heparan sulfate, degradation product 15 [lysosome] + N-acetylglucosamine [lysosome] | several | - | NAGLU | -
(No1) | H2O [lysosome] + heparan sulfate, degradation product 15 [lysosome] + 1.2569e-06 prot_P22304 [extracellular] -> H+ [lysosome] + heparan sulfate, degradation product 16 [lysosome] + sulfate [lysosome] | several | - | IDS | -
(No1) | H2O [lysosome] + heparan sulfate, degradation product 16 [lysosome] + 0.00033467 prot_P35475 [extracellular] -> heparan sulfate, degradation product 17 [lysosome] + L-iduronic acid [lysosome] | several | - | IDUA | -
HMR_7243 | H2O + heparan sulfate, degradation product 17 -> H+ + heparan sulfate, degradation product 18 + sulfate | lysosome | - | - | -
(No1) | H2O [lysosome] + heparan sulfate, degradation product 18 [lysosome] + 7.0146e-10 prot_P51688 [extracellular] -> H+ [lysosome] + heparan sulfate, degradation product 19 [lysosome] + sulfate [lysosome] | several | - | SGSH | -
(No1) | acetyl-CoA [cytosol] + heparan sulfate, degradation product 19 [lysosome] + 1.198e-05 prot_Q68CP4 [extracellular] -> CoA [cytosol] + heparan sulfate, degradation product 20 [lysosome] | several | - | HGSNAT | -
(No1) | H2O [lysosome] + heparan sulfate, degradation product 20 [lysosome] + 5.256e-05 prot_P54802 [extracellular] -> heparan sulfate, degradation product 21 [lysosome] + N-acetylglucosamine [lysosome] | several | - | NAGLU | -
(No1) | H2O [lysosome] + heparan sulfate, degradation product 21 [lysosome] + 1.2569e-06 prot_P22304 [extracellular] -> H+ [lysosome] + heparan sulfate, degradation product 22 [lysosome] + sulfate [lysosome] | several | - | IDS | -
(No1) | H2O [lysosome] + heparan sulfate, degradation product 22 [lysosome] + 0.00033467 prot_P35475 [extracellular] -> heparan sulfate, degradation product 23 [lysosome] + L-iduronic acid [lysosome] | several | - | IDUA | -
HMR_7249 | H2O + heparan sulfate, degradation product 23 -> H+ + heparan sulfate, degradation product 24 + sulfate | lysosome | - | - | -
(No1) | H2O [lysosome] + heparan sulfate, degradation product 24 [lysosome] + 5.256e-05 prot_P54802 [extracellular] -> heparan sulfate, degradation product 25 [lysosome] + N-acetylglucosamine [lysosome] | several | - | NAGLU | -
(No1) | H2O [lysosome] + hyaluronate [lysosome] + 1.0064e-06 prot_P08236 [extracellular] -> glucuronate [lysosome] + hyaluronan degradation product 1 [lysosome] | several | - | GUSB | -
(arm) | H2O + hyaluronan degradation product 1 -> pmet_HMR_7572 | lysosome | - | HEXB or HEXD or HEXA | -
(No1) | 2.0032e-07 prot_P07686 [extracellular] + pmet_HMR_7572 [lysosome] -> hyaluronan biosynthesis, precursor 1 [lysosome] + N-acetylglucosamine [lysosome] | several | - | HEXB | -
(No1) | 2 H2O [lysosome] + hyaluronan biosynthesis, precursor 1 [lysosome] + 1.0064e-06 prot_P08236 [extracellular] -> glucuronate [lysosome] + N-acetylglucosamine [lysosome] | several | - | GUSB | -
(No2) | 2.0032e-07 prot_Q8WVB3 [extracellular] + pmet_HMR_7572 [lysosome] -> hyaluronan biosynthesis, precursor 1 [lysosome] + N-acetylglucosamine [lysosome] | several | - | HEXD | -
(No3) | 2.0032e-07 prot_P06865 [extracellular] + pmet_HMR_7572 [lysosome] -> hyaluronan biosynthesis, precursor 1 [lysosome] + N-acetylglucosamine [lysosome] | several | - | HEXA | -

Genes: HPSE, GNS, SGSH, HGSNAT, NAGLU, IDUA, GUSB, IDS, HEXB, HEXD, HEXA

Subsystem: Heparan sulfate degradation